Pyrimidine metabolism in an organism or community that the file does not name
Subsystem of PSTv4 (gregmedlock/psy_recon), a genome-scale metabolic model of an organism or community that the file does not name. It holds 18 reactions and 12 genes.
The model file names no subsystems; reactions are grouped by the subsystem or pathway that their identifiers have in BiGG, VMH, KEGG or MetaCyc, so a group may be only a fragment of its pathway.

1. hydrogen-carbonate:L-glutamine amido-ligase (ADP-forming, carbamate-phosphorylating) (rxn00414_c), EC 6.3.5.5
   H2CO3 + H2O + 2 ATP + L-Glutamine → Carbamoylphosphate + 2 ADP + Phosphate + L-Glutamate + 2 H+  (cytosol)
   Genes: PSPTO_4501 and PSPTO_4502

2. Carbamoyl-phosphate:L-aspartate carbamoyltransferase (rxn01018_c), EC 2.1.3.2
   L-Aspartate + Carbamoylphosphate → N-Carbamoyl-L-aspartate + Phosphate + H+  (cytosol)
   Genes: PSPTO_5040

3. ATP:dCDP phosphotransferase (rxn01673_c), EC 2.7.4.6
   dCDP + ATP ⇌ dCTP + ADP  (cytosol)
   Genes: PSPTO_1430

4. dCTP aminohydrolase (rxn01672_c), EC 3.5.4.13
   H2O + H+ + dCTP → NH3 + dUTP  (cytosol)
   Genes: PSPTO_4144

5. ATP:dUDP phosphotransferase (rxn01678_c), EC 2.7.4.6
   dUDP + ATP ⇌ dUTP + ADP  (cytosol)
   Genes: PSPTO_1430

6. 2'-Deoxycytidine 5'-monophosphate phosphohydrolase (rxn01218_c), EC 3.1.3.-, 3.1.3.5
   H2O + dCMP → Deoxycytidine + Phosphate  (cytosol)
   Genes: PSPTO_1562

7. Orotidine-5'-phosphate:diphosphate phospho-alpha-D-ribosyl-transferase (rxn01362_c), EC 2.4.2.10
   Orotate + PRPP → PPi + H+ + Orotidylic acid  (cytosol)
   Genes: PSPTO_0080

8. orotidine-5'-phosphate carboxy-lyase (UMP-forming) (rxn00710_c), EC 4.1.1.23
   Orotidylic acid + H+ → CO2 + UMP  (cytosol)
   Genes: PSPTO_2028

9. Uridine 5'-monophosphate phosphohydrolase (rxn00708_c), EC 3.1.3.5
   UMP + H2O → Uridine + Phosphate  (cytosol)
   Genes: PSPTO_3043 or PSPTO_2277

10. ATP:UMP phosphotransferase (rxn00119_c), EC 2.7.4.14, 2.7.4.22, 2.7.4.4
   ATP + H+ + UMP ⇌ ADP + UDP  (cytosol)
   Genes: PSPTO_1536

11. Cytidine-5'-monophosphate phosphohydrolase (rxn00363_c), EC 3.1.3.5, 3.1.3.91
   H2O + CMP → Cytidine + Phosphate  (cytosol)
   Genes: PSPTO_1562

12. Thymidylate 5'-phosphohydrolase (rxn01145_c), EC 3.1.3.35, 3.1.3.5
   H2O + dTMP → Thymidine + Phosphate  (cytosol)
   Genes: PSPTO_1562

13. ATP:dUMP phosphotransferase (rxn01517_c), EC 2.7.4.4, 2.7.4.9
   dUMP + ATP + H+ ⇌ ADP + dUDP  (cytosol)
   Genes: PSPTO_1536

14. ATP:dTDP phosphotransferase (rxn01512_c), EC 2.7.4.6
   dTDP + ATP ⇌ ADP + TTP  (cytosol)
   Genes: PSPTO_1430

15. 2'-Deoxyuridine 5'-monophosphate phosphohydrolase (rxn01521_c), EC 3.1.3.5
   H2O + dUMP → Deoxyuridine + Phosphate  (cytosol)
   Genes: PSPTO_1562

16. ATP:CDP phosphotransferase (rxn00409_c), EC 2.7.4.6
   CDP + ATP ⇌ ADP + CTP  (cytosol)
   Genes: PSPTO_1430

17. ATP:UDP phosphotransferase (rxn00117_c), EC 2.7.4.6
   ATP + UDP ⇌ ADP + UTP  (cytosol)
   Genes: PSPTO_1430

18. UTP:L-glutamine amido-ligase (ADP-forming) (rxn00412_c), EC 6.3.4.2
   UTP + H2O + ATP + L-Glutamine → CTP + ADP + Phosphate + L-Glutamate + 2 H+  (cytosol)
   Genes: PSPTO_1552

Genes: PSPTO_1552, PSPTO_4501, PSPTO_4502, PSPTO_3043, PSPTO_2277, PSPTO_5040, PSPTO_1430, PSPTO_1562, PSPTO_2028, PSPTO_0080, PSPTO_4144, PSPTO_1536